Fructose and mannose metabolism in Leadbettera azotonutricia ZAS-9
Subsystem of KBase model GCF_000214355.1, a genome-scale metabolic model of Leadbettera azotonutricia ZAS-9. It holds 10 reactions and 12 genes.
The model file names no subsystems; reactions are grouped by the subsystem or pathway that their identifiers have in BiGG, VMH, KEGG or MetaCyc, so a group may be only a fragment of its pathway.

- ATP + D-fructose-1-phosphate <-> ADP + H+ + D-fructose-1,6-bisphosphate in the cytosol. ATP:D-fructose-1-phosphate 6-phosphotransferase (EC 2.7.1.56), encoded by TREAZ_RS06520.
- NADPH + H+ + L-Sorbose 1P <-> NADP + Sorbitol 6-phosphate in the cytosol. rxn02313 (EC 1.1.1.-), encoded by TREAZ_RS12015.
- D-fructose-1-phosphate <-> Glycerone-phosphate + D-Glyceraldehyde in the cytosol. D-Fructose 1-phosphate D-glyceraldehyde-3-phosphate-lyase (EC 4.1.2.13), encoded by TREAZ_RS06685.
- NAD + Sorbitol <-> NADH + H+ + D-Fructose in the cytosol. D-Glucitol:NAD+ 2-oxidoreductase (EC 1.1.1.124, 1.1.1.138, 1.1.1.14), encoded by TREAZ_RS16875 and TREAZ_RS13565 and TREAZ_RS13890.
- NAD + D-Mannitol <-> NADH + H+ + D-Fructose in the cytosol. D-Mannitol:NAD+ 2-oxidoreductase (EC 1.1.1.11, 1.1.1.124, 1.1.1.138), encoded by TREAZ_RS01630.
- L-Fucose <-> L-Fuculose in the cytosol. L-fucose aldose-ketose-isomerase (EC 5.3.1.25, 5.3.1.3), encoded by TREAZ_RS13675.
- L-Rhamnose <-> L-Rhamnulose in the cytosol. L-Rhamnose ketol-isomerase (EC 5.3.1.14), encoded by TREAZ_RS04560.
- ATP + L-Rhamnulose <-> ADP + H+ + L-Rhamnulose 1-phosphate in the cytosol. ATP:L-rhamnulose 1-phosphotransferase (EC 2.7.1.5), encoded by TREAZ_RS04565.
- D-mannose-6-phosphate <-> D-Mannose1-phosphate in the cytosol. D-Mannose 6-phosphate 1,6-phosphomutase (EC 5.4.2.8), encoded by TREAZ_RS09735.
- GDP + D-Mannose1-phosphate <-> Phosphate + GDP-mannose in the cytosol. GDP:D-mannose-1-phosphate guanylyltransferase (EC 2.7.7.22), encoded by TREAZ_RS13360.